One subsystem of Generated from BioCyc Pathway/Genome Database (SystemsBioinformatics/pub-data), a genome-scale metabolic model of Pseudomonas putida KT2440: 3 reactions and 3 genes.

reaction | equation | compartment | EC | gene rule | PMID
Nicotinate-nucleotide:dimethylbenzimidazole | beta-nicotinate D-ribonucleotide + 5,6-dimethylbenzimidazole → alpha-ribazole 5'-phosphate + nicotinate + H+ | CCO-CYTOSOL | 2.4.2.21 | PP_1679 | -
CobS | alpha-ribazole 5'-phosphate + adenosylcobinamide-GDP → adenosylcobalamin 5'-phosphate + GMP + H+ | CCO-CYTOSOL | 2.7.8.26 | PP_1681 | -
CobC | adenosylcobalamin 5'-phosphate + H2O → adenosylcobalamin + phosphate | CCO-CYTOSOL | 3.1.3.73 | PP_1680 | -

Genes: PP_1681, PP_1680, PP_1679

Subsystem: PWY-5509, COBALSYN-PWY